One subsystem of Path2Models BMID000000141416, a genome-scale metabolic model of Enterococcus faecalis (strain ATCC 700802 / V583): 1 reaction and 4 genes.
The model assigns no subsystems; reactions are grouped by the KEGG pathway of their KEGG reaction, so a group may be only a fragment of its pathway. Arrows are two-way because the pipeline did not curate directions.

1. Acetyl-CoA:carbon-dioxide ligase (ADP-forming), EC 6.4.1.2
   H(+) + malonyl-CoA(5-) + ADP + phosphate <-> acetyl-CoA(4-) + ATP + bicarbonate  (intracellular)
   Genes: EF2875 or EF2876 or EF2877 or EF2879
   KEGG R00742

Subsystem: Tetracycline biosynthesis